One subsystem of iECABU_c1320 (pascalaldo/bigg_models_data), a genome-scale metabolic model of an organism or community that the file does not name: 134 reactions and 53 genes.
The model file names no subsystems; reactions are grouped by the subsystem or pathway that their identifiers have in BiGG, VMH, KEGG or MetaCyc, so a group may be only a fragment of its pathway.

1. 3-oxoacyl-[acyl-carrier-protein] reductase (n-C4:0), EC 1.1.1.100
   Acetoacetyl-ACP + H+ + NADPH <=> (3R)-3-Hydroxyacyl-[acyl-carrier protein] + NADP+  (cytosol)
   Genes: ECABU_c13060

2. 3-hydroxyacyl-[acyl-carrier-protein] dehydratase (n-C4:0), EC 4.2.1.58
   (3R)-3-Hydroxyacyl-[acyl-carrier protein] => But-2-enoyl-[acyl-carrier protein] + H2O  (cytosol)
   Genes: ECABU_c09860 or ECABU_c01930

3. enoyl-[acyl-carrier-protein] reductase (NADH) (n-C4:0), EC 2.3.1.-
   But-2-enoyl-[acyl-carrier protein] + H+ + NADH => Butyryl-ACP (n-C4:0ACP) + NAD+  (cytosol)
   Genes: ECABU_c15740

4. 3-oxoacyl-[acyl-carrier-protein] synthase (n-C6:0), EC 2.3.1.86
   Butyryl-ACP (n-C4:0ACP) + H+ + Malonyl-[acyl-carrier protein] => 3-Oxohexanoyl-[acyl-carrier protein] + acyl carrier protein + CO2  (cytosol)
   Genes: ECABU_c13085 or ECABU_c26560

5. 3-oxoacyl-[acyl-carrier-protein] reductase (n-C6:0), EC 1.1.1.100, 2.3.1.-, 2.3.1.85
   3-Oxohexanoyl-[acyl-carrier protein] + H+ + NADPH <=> (R)-3-Hydroxyhexanoyl-[acyl-carrier protein] + NADP+  (cytosol)
   Genes: ECABU_c13060

6. 3-hydroxyacyl-[acyl-carrier-protein] dehydratase (n-C6:0), EC 2.3.1.-, 2.3.1.85, 2.3.1.86
   (R)-3-Hydroxyhexanoyl-[acyl-carrier protein] => H2O + trans-Hex-2-enoyl-[acyl-carrier protein]  (cytosol)
   Genes: ECABU_c09860 or ECABU_c01930

7. enoyl-[acyl-carrier-protein] reductase (NADH) (n-C6:0), EC 2.3.1.-
   H+ + NADH + trans-Hex-2-enoyl-[acyl-carrier protein] => Hexanoyl-ACP (n-C6:0ACP) + NAD+  (cytosol)
   Genes: ECABU_c15740

8. 3-oxoacyl-[acyl-carrier-protein] synthase (n-C8:0), EC 2.3.1.86
   H+ + Hexanoyl-ACP (n-C6:0ACP) + Malonyl-[acyl-carrier protein] => 3-Oxooctanoyl-[acyl-carrier protein] + acyl carrier protein + CO2  (cytosol)
   Genes: ECABU_c26560 or ECABU_c13085

9. 3-oxoacyl-[acyl-carrier-protein] reductase (n-C8:0), EC 1.1.1.100, 2.3.1.-, 2.3.1.85
   3-Oxooctanoyl-[acyl-carrier protein] + H+ + NADPH <=> (R)-3-Hydroxyoctanoyl-[acyl-carrier protein] + NADP+  (cytosol)
   Genes: ECABU_c13060

10. 3-hydroxyacyl-[acyl-carrier-protein] dehydratase (n-C8:0), EC 2.3.1.-, 2.3.1.85, 2.3.1.86
   (R)-3-Hydroxyoctanoyl-[acyl-carrier protein] => H2O + trans-Oct-2-enoyl-[acyl-carrier protein]  (cytosol)
   Genes: ECABU_c09860 or ECABU_c01930

11. enoyl-[acyl-carrier-protein] reductase (NADH) (n-C8:0), EC 2.3.1.-
   H+ + NADH + trans-Oct-2-enoyl-[acyl-carrier protein] => NAD+ + Octanoyl-ACP (n-C8:0ACP)  (cytosol)
   Genes: ECABU_c15740

12. 3-oxoacyl-[acyl-carrier-protein] synthase (n-C10:0), EC 2.3.1.86
   H+ + Malonyl-[acyl-carrier protein] + Octanoyl-ACP (n-C8:0ACP) => 3-Oxodecanoyl-[acyl-carrier protein] + acyl carrier protein + CO2  (cytosol)
   Genes: ECABU_c26560 or ECABU_c13085

13. 3-oxoacyl-[acyl-carrier-protein] reductase (n-C10:0), EC 1.1.1.100, 2.3.1.-, 2.3.1.85
   3-Oxodecanoyl-[acyl-carrier protein] + H+ + NADPH <=> (R)-3-Hydroxydecanoyl-[acyl-carrier protein] + NADP+  (cytosol)
   Genes: ECABU_c13060

14. 3-hydroxyacyl-[acyl-carrier-protein] dehydratase (n-C10:0), EC 2.3.1.-, 2.3.1.85, 2.3.1.86
   (R)-3-Hydroxydecanoyl-[acyl-carrier protein] => H2O + trans-Dec-2-enoyl-[acyl-carrier protein]  (cytosol)
   Genes: ECABU_c09860 or ECABU_c01930

15. enoyl-[acyl-carrier-protein] reductase (NADH) (n-C10:0), EC 2.3.1.-
   H+ + NADH + trans-Dec-2-enoyl-[acyl-carrier protein] => Decanoyl-ACP (n-C10:0ACP) + NAD+  (cytosol)
   Genes: ECABU_c15740

16. 3-oxoacyl-[acyl-carrier-protein] synthase (n-C12:0), EC 2.3.1.86
   Decanoyl-ACP (n-C10:0ACP) + H+ + Malonyl-[acyl-carrier protein] => 3-Oxododecanoyl-[acyl-carrier protein] + acyl carrier protein + CO2  (cytosol)
   Genes: ECABU_c13085 or ECABU_c26560

17. 3-oxoacyl-[acyl-carrier-protein] reductase (n-C12:0), EC 1.1.1.100, 2.3.1.-, 2.3.1.85
   3-Oxododecanoyl-[acyl-carrier protein] + H+ + NADPH <=> (R)-3-Hydroxydodecanoyl-[acyl-carrier protein] + NADP+  (cytosol)
   Genes: ECABU_c13060

18. 3-hydroxyacyl-[acyl-carrier-protein] dehydratase (n-C12:0), EC 2.3.1.-, 2.3.1.85, 2.3.1.86
   (R)-3-Hydroxydodecanoyl-[acyl-carrier protein] => H2O + trans-Dodec-2-enoyl-[acyl-carrier protein]  (cytosol)
   Genes: ECABU_c01930 or ECABU_c09860

19. enoyl-[acyl-carrier-protein] reductase (NADH) (n-C12:0), EC 2.3.1.-
   H+ + NADH + trans-Dodec-2-enoyl-[acyl-carrier protein] => Dodecanoyl-ACP (n-C12:0ACP) + NAD+  (cytosol)
   Genes: ECABU_c15740

20. 3-oxoacyl-[acyl-carrier-protein] synthase (n-C14:0), EC 2.3.1.86
   Dodecanoyl-ACP (n-C12:0ACP) + H+ + Malonyl-[acyl-carrier protein] => 3-Oxotetradecanoyl-[acyl-carrier protein] + acyl carrier protein + CO2  (cytosol)
   Genes: ECABU_c26560 or ECABU_c13085

21. 3-oxoacyl-[acyl-carrier-protein] reductase (n-C14:0), EC 1.1.1.100, 2.3.1.-, 2.3.1.85
   3-Oxotetradecanoyl-[acyl-carrier protein] + H+ + NADPH <=> (R)-3-Hydroxytetradecanoyl-[acyl-carrier protein] + NADP+  (cytosol)
   Genes: ECABU_c13060

22. 3-hydroxyacyl-[acyl-carrier-protein] dehydratase (n-C14:0), EC 2.3.1.-, 2.3.1.85, 2.3.1.86
   (R)-3-Hydroxytetradecanoyl-[acyl-carrier protein] => H2O + trans-Tetradec-2-enoyl-[acyl-carrier protein]  (cytosol)
   Genes: ECABU_c09860 or ECABU_c01930

23. enoyl-[acyl-carrier-protein] reductase (NADH) (n-C14:0), EC 2.3.1.-
   H+ + NADH + trans-Tetradec-2-enoyl-[acyl-carrier protein] => Myristoyl-ACP (n-C14:0ACP) + NAD+  (cytosol)
   Genes: ECABU_c15740

24. 3-oxoacyl-[acyl-carrier-protein] synthase (n-C16:0), EC 2.3.1.86
   H+ + Malonyl-[acyl-carrier protein] + Myristoyl-ACP (n-C14:0ACP) => 3-Oxohexadecanoyl-[acyl-carrier protein] + acyl carrier protein + CO2  (cytosol)
   Genes: ECABU_c26560 or ECABU_c13085

25. 3-oxoacyl-[acyl-carrier-protein] reductase (n-C16:0), EC 1.1.1.100, 2.3.1.-, 2.3.1.85
   3-Oxohexadecanoyl-[acyl-carrier protein] + H+ + NADPH <=> R-3-hydroxypalmitoyl-[acyl-carrier protein] + NADP+  (cytosol)
   Genes: ECABU_c13060

26. 3-hydroxyacyl-[acyl-carrier-protein] dehydratase (n-C16:0), EC 2.3.1.-, 2.3.1.85, 2.3.1.86
   R-3-hydroxypalmitoyl-[acyl-carrier protein] => H2O + trans-Hexadec-2-enoyl-[acyl-carrier protein]  (cytosol)
   Genes: ECABU_c09860 or ECABU_c01930

27. enoyl-[acyl-carrier-protein] reductase (NADH) (n-C16:0), EC 1.3.1.9
   H+ + NADH + trans-Hexadec-2-enoyl-[acyl-carrier protein] => NAD+ + Palmitoyl-ACP (n-C16:0ACP)  (cytosol)
   Genes: ECABU_c15740

28. 3-oxoacyl-[acyl-carrier-protein] synthase (n-C18:0), EC 2.3.1.41
   H+ + Malonyl-[acyl-carrier protein] + Palmitoyl-ACP (n-C16:0ACP) => 3-Oxooctadecanoyl-[acyl-carrier protein] + acyl carrier protein + CO2  (cytosol)
   Genes: ECABU_c13085 or ECABU_c26560

29. 3-oxoacyl-[acyl-carrier-protein] reductase (n-C18:0), EC 1.1.1.100
   3-Oxooctadecanoyl-[acyl-carrier protein] + H+ + NADPH <=> (R)-3-Hydroxyoctadecanoyl-[acyl-carrier protein] + NADP+  (cytosol)
   Genes: ECABU_c13060

30. 3-hydroxyacyl-[acyl-carrier-protein] dehydratase (n-C18:0), EC 2.3.1.-, 4.2.1.-, 4.2.1.61
   (R)-3-Hydroxyoctadecanoyl-[acyl-carrier protein] => H2O + trans-octadec-2-enoyl-[acyl-carrier protein]  (cytosol)
   Genes: ECABU_c09860 or ECABU_c01930

31. enoyl-[acyl-carrier-protein] reductase (NADH) (n-C18:0), EC 1.3.1.9
   H+ + NADH + trans-octadec-2-enoyl-[acyl-carrier protein] => NAD+ + Octadecanoyl-ACP (n-C18:0ACP)  (cytosol)
   Genes: ECABU_c15740

32. enoyl-[acyl-carrier-protein] reductase (NADPH) (n-C18:0), EC 1.3.1.10
   H+ + NADPH + trans-octadec-2-enoyl-[acyl-carrier protein] => NADP+ + Octadecanoyl-ACP (n-C18:0ACP)  (cytosol)
   Genes: ECABU_c15740

33. acyl-[acyl-carrier-protein] synthetase (n-C14:0), EC 6.2.1.20
   acyl carrier protein + ATP + tetradecanoate (n-C14:0) => AMP + Myristoyl-ACP (n-C14:0ACP) + Diphosphate  (cytosol)
   Genes: ECABU_c31330 and acpP

34. fatty-acyl-ACP hydrolase, EC 3.1.2.14
   H2O + Myristoyl-ACP (n-C14:0ACP) => acyl carrier protein + H+ + tetradecanoate (n-C14:0)  (cytosol)
   Genes: ECABU_c04820

35. acyl-[acyl-carrier-protein] synthetase  (n-C14:1), EC 6.2.1.20
   acyl carrier protein + ATP + tetradecenoate (n-C14:1) => AMP + Diphosphate + cis-tetradec-7-enoyl-[acyl-carrier protein] (n-C14:1)  (cytosol)
   Genes: ECABU_c31330 and acpP

36. 3-oxoacyl-[acyl-carrier-protein] synthase (n-C16:1), EC 2.3.1.41
   H+ + Malonyl-[acyl-carrier protein] + cis-tetradec-7-enoyl-[acyl-carrier protein] (n-C14:1) => 3-oxo-cis-palm-9-eoyl-[acyl-carrier protein] + acyl carrier protein + CO2  (cytosol)
   Genes: ECABU_c26560

37. 3-oxoacyl-[acyl-carrier-protein] reductase (n-C16:1), EC 1.1.1.100
   3-oxo-cis-palm-9-eoyl-[acyl-carrier protein] + H+ + NADPH => (R)-3-hydroxy-cis-palm-9-eoyl-[acyl-carrier protein] + NADP+  (cytosol)
   Genes: ECABU_c13060

38. 3-hydroxyacyl-[acyl-carrier-protein] dehydratase (n-C16:1), EC 4.2.1.61
   (R)-3-hydroxy-cis-palm-9-eoyl-[acyl-carrier protein] => H2O + trans-3-cis-9-palmitoleoyl-[acyl-carrier protein]  (cytosol)
   Genes: ECABU_c01930 or ECABU_c09860

39. enoyl-[acyl-carrier-protein] reductase (NADH) (n-C16:1), EC 1.3.1.9
   H+ + NADH + trans-3-cis-9-palmitoleoyl-[acyl-carrier protein] => cis-hexadec-9-enoyl-[acyl-carrier protein] (n-C16:1) + NAD+  (cytosol)
   Genes: ECABU_c15740

40. 3-oxoacyl-[acyl-carrier-protein] synthase (n-C18:1), EC 2.3.1.179
   H+ + cis-hexadec-9-enoyl-[acyl-carrier protein] (n-C16:1) + Malonyl-[acyl-carrier protein] => 3-oxo-cis-vacc-11-enoyl-[acyl-carrier protein] + acyl carrier protein + CO2  (cytosol)
   Genes: ECABU_c13085

41. 3-oxoacyl-[acyl-carrier-protein] reductase (n-C18:1), EC 1.1.1.100
   3-oxo-cis-vacc-11-enoyl-[acyl-carrier protein] + H+ + NADPH => (R)-3-hydroxy-cis-vacc-11-enoyl-[acyl-carrier protein] + NADP+  (cytosol)
   Genes: ECABU_c13060

42. 3-hydroxyacyl-[acyl-carrier-protein] dehydratase (n-C18:1), EC 4.2.1.61
   (R)-3-hydroxy-cis-vacc-11-enoyl-[acyl-carrier protein] => H2O + trans-3-cis-11-vacceoyl-[acyl-carrier protein]  (cytosol)
   Genes: ECABU_c09860 or ECABU_c01930

43. enoyl-[acyl-carrier-protein] reductase (NADH) (n-C18:1), EC 1.3.1.9
   H+ + NADH + trans-3-cis-11-vacceoyl-[acyl-carrier protein] => NAD+ + cis-octadec-11-enoyl-[acyl-carrier protein] (n-C18:1)  (cytosol)
   Genes: ECABU_c15740

44. enoyl-[acyl-carrier-protein] reductase (NADPH) (n-C18:1), EC 1.3.1.10
   H+ + NADPH + trans-3-cis-11-vacceoyl-[acyl-carrier protein] => NADP+ + cis-octadec-11-enoyl-[acyl-carrier protein] (n-C18:1)  (cytosol)
   Genes: ECABU_c15740

45. acyl-[acyl-carrier-protein] synthetase  (n-C16:0), EC 6.2.1.20
   acyl carrier protein + ATP + Hexadecanoate (n-C16:0) => AMP + Palmitoyl-ACP (n-C16:0ACP) + Diphosphate  (cytosol)
   Genes: ECABU_c31330 and acpP

46. fatty-acyl-ACP hydrolase, EC 3.1.2.14
   H2O + Palmitoyl-ACP (n-C16:0ACP) => acyl carrier protein + H+ + Hexadecanoate (n-C16:0)  (cytosol)
   Genes: ECABU_c04820

47. acyl-[acyl-carrier-protein] synthetase  (n-C16:1)
   acyl carrier protein + ATP + Hexadecenoate (n-C16:1) => AMP + cis-hexadec-9-enoyl-[acyl-carrier protein] (n-C16:1) + Diphosphate  (cytosol)
   Genes: ECABU_c31330 and acpP

48. fatty-acyl-ACP hydrolase, EC 3.1.2.14
   H2O + cis-hexadec-9-enoyl-[acyl-carrier protein] (n-C16:1) => acyl carrier protein + H+ + Hexadecenoate (n-C16:1)  (cytosol)
   Genes: ECABU_c04820

49. acyl-[acyl-carrier-protein] synthetase  (n-C18:1)
   acyl carrier protein + ATP + octadecenoate (n-C18:1) => AMP + cis-octadec-11-enoyl-[acyl-carrier protein] (n-C18:1) + Diphosphate  (cytosol)
   Genes: ECABU_c31330 and acpP

50. acyl-[acyl-carrier-protein] synthetase  (n-C18:0), EC 6.2.1.20
   acyl carrier protein + ATP + octadecanoate (n-C18:0) => AMP + Octadecanoyl-ACP (n-C18:0ACP) + Diphosphate  (cytosol)
   Genes: ECABU_c31330 and acpP

51. acyl-[acyl-carrier-protein] synthetase  (n-C12:0), EC 6.2.1.
   acyl carrier protein + ATP + Dodecanoate (n-C12:0) => AMP + Dodecanoyl-ACP (n-C12:0ACP) + Diphosphate  (cytosol)
   Genes: ECABU_c31330 and acpP

52. fatty-acyl-ACP hydrolase, EC 3.1.2.21
   Dodecanoyl-ACP (n-C12:0ACP) + H2O => acyl carrier protein + Dodecanoate (n-C12:0) + H+  (cytosol)
   Genes: ECABU_c04820

53. acyl-[acyl-carrier-protein] synthetase  (n-C10:0), EC 6.2.1.20
   acyl carrier protein + ATP + Decanoate (n-C10:0) => AMP + Decanoyl-ACP (n-C10:0ACP) + Diphosphate  (cytosol)
   Genes: ECABU_c31330 and acpP

54. fatty-acyl-ACP hydrolase, EC 3.1.2.21
   Decanoyl-ACP (n-C10:0ACP) + H2O => acyl carrier protein + Decanoate (n-C10:0) + H+  (cytosol)
   Genes: ECABU_c04820

55. acyl-[acyl-carrier-protein] synthetase  (n-C8:0), EC 6.2.1.
   acyl carrier protein + ATP + octanoate (n-C8:0) => AMP + Octanoyl-ACP (n-C8:0ACP) + Diphosphate  (cytosol)
   Genes: ECABU_c31330 and acpP

56. fatty-acyl-ACP hydrolase, EC 3.1.2.21
   H2O + Octanoyl-ACP (n-C8:0ACP) => acyl carrier protein + H+ + octanoate (n-C8:0)  (cytosol)
   Genes: ECABU_c04820

57. enoyl-[acyl-carrier-protein] reductase (NADPH) (n-C16:1), EC 1.3.1.10
   H+ + NADPH + trans-3-cis-9-palmitoleoyl-[acyl-carrier protein] => cis-hexadec-9-enoyl-[acyl-carrier protein] (n-C16:1) + NADP+  (cytosol)
   Genes: ECABU_c15740

58. fatty-acyl-ACP hydrolase, EC 3.1.2.14
   H2O + cis-tetradec-7-enoyl-[acyl-carrier protein] (n-C14:1) => acyl carrier protein + H+ + tetradecenoate (n-C14:1)  (cytosol)
   Genes: ECABU_c04820

59. enoyl-[acyl-carrier-protein] reductase (NADPH) (n-C16:0), EC 1.3.1.10
   H+ + NADPH + trans-Hexadec-2-enoyl-[acyl-carrier protein] => NADP+ + Palmitoyl-ACP (n-C16:0ACP)  (cytosol)
   Genes: ECABU_c15740

60. enoyl-[acyl-carrier-protein] reductase (NADPH) (n-C14:0), EC 2.3.1.86
   H+ + NADPH + trans-Tetradec-2-enoyl-[acyl-carrier protein] => Myristoyl-ACP (n-C14:0ACP) + NADP+  (cytosol)
   Genes: ECABU_c15740

61. enoyl-[acyl-carrier-protein] reductase (NADPH) (n-C12:0), EC 2.3.1.86
   H+ + NADPH + trans-Dodec-2-enoyl-[acyl-carrier protein] => Dodecanoyl-ACP (n-C12:0ACP) + NADP+  (cytosol)
   Genes: ECABU_c15740

62. enoyl-[acyl-carrier-protein] reductase (NADPH) (n-C10:0), EC 2.3.1.86
   H+ + NADPH + trans-Dec-2-enoyl-[acyl-carrier protein] => Decanoyl-ACP (n-C10:0ACP) + NADP+  (cytosol)
   Genes: ECABU_c15740

63. trans-2-decenoyl-ACP isomerase
   trans-Dec-2-enoyl-[acyl-carrier protein] <=> cis-dec-3-enoyl-[acyl-carrier protein] (n-C10:1)  (cytosol)
   Genes: ECABU_c09860

64. 3-oxoacyl-[acyl-carrier-protein] synthase (n-C12:1), EC 2.3.1.41
   cis-dec-3-enoyl-[acyl-carrier protein] (n-C10:1) + H+ + Malonyl-[acyl-carrier protein] => 3-oxo-cis-dodec-5-enoyl-[acyl-carrier protein] + acyl carrier protein + CO2  (cytosol)
   Genes: ECABU_c26560

65. 3-oxoacyl-[acyl-carrier-protein] reductase (n-C12:1), EC 1.1.1.100
   3-oxo-cis-dodec-5-enoyl-[acyl-carrier protein] + H+ + NADPH => (R)-3-hydroxy-cis-dodec-5-enoyl-[acyl-carrier protein] + NADP+  (cytosol)
   Genes: ECABU_c13060

66. 3-hydroxyacyl-[acyl-carrier-protein] dehydratase (n-C12:1), EC 4.2.1.61
   (R)-3-hydroxy-cis-dodec-5-enoyl-[acyl-carrier protein] => H2O + trans-3-cis-5-dodecenoyl-[acyl-carrier protein]  (cytosol)
   Genes: ECABU_c01930 or ECABU_c09860

67. enoyl-[acyl-carrier-protein] reductase (NADH) (n-C12:1), EC 1.3.1.9
   H+ + NADH + trans-3-cis-5-dodecenoyl-[acyl-carrier protein] => cis-dodec-5-enoyl-[acyl-carrier protein] (n-C12:1) + NAD+  (cytosol)
   Genes: ECABU_c15740

68. 3-oxoacyl-[acyl-carrier-protein] synthase (n-C14:1), EC 2.3.1.41
   cis-dodec-5-enoyl-[acyl-carrier protein] (n-C12:1) + H+ + Malonyl-[acyl-carrier protein] => 3-oxo-cis-myristol-7-eoyl-[acyl-carrier protein] + acyl carrier protein + CO2  (cytosol)
   Genes: ECABU_c26560

69. 3-oxoacyl-[acyl-carrier-protein] reductase (n-C14:1), EC 1.1.1.100
   3-oxo-cis-myristol-7-eoyl-[acyl-carrier protein] + H+ + NADPH => (R)-3-hydroxy-cis-myristol-7-eoyl-[acyl-carrier protein] + NADP+  (cytosol)
   Genes: ECABU_c13060

70. 3-hydroxyacyl-[acyl-carrier-protein] dehydratase (n-C14:1), EC 4.2.1.61
   (R)-3-hydroxy-cis-myristol-7-eoyl-[acyl-carrier protein] => H2O + trans-3-cis-7-myristoleoyl-[acyl-carrier protein]  (cytosol)
   Genes: ECABU_c09860 or ECABU_c01930

71. enoyl-[acyl-carrier-protein] reductase (NADH) (n-C14:1), EC 1.3.1.9
   H+ + NADH + trans-3-cis-7-myristoleoyl-[acyl-carrier protein] => NAD+ + cis-tetradec-7-enoyl-[acyl-carrier protein] (n-C14:1)  (cytosol)
   Genes: ECABU_c15740

72. enoyl-[acyl-carrier-protein] reductase (NADPH) (n-C14:1), EC 1.3.1.10
   H+ + NADPH + trans-3-cis-7-myristoleoyl-[acyl-carrier protein] => NADP+ + cis-tetradec-7-enoyl-[acyl-carrier protein] (n-C14:1)  (cytosol)
   Genes: ECABU_c15740

73. enoyl-[acyl-carrier-protein] reductase (NADPH) (n-C12:1), EC 1.3.1.10
   H+ + NADPH + trans-3-cis-5-dodecenoyl-[acyl-carrier protein] => cis-dodec-5-enoyl-[acyl-carrier protein] (n-C12:1) + NADP+  (cytosol)
   Genes: ECABU_c15740

74. enoyl-[acyl-carrier-protein] reductase (NADPH) (n-C8:0), EC 2.3.1.86
   H+ + NADPH + trans-Oct-2-enoyl-[acyl-carrier protein] => NADP+ + Octanoyl-ACP (n-C8:0ACP)  (cytosol)
   Genes: ECABU_c15740

75. enoyl-[acyl-carrier-protein] reductase (NADPH) (n-C6:0), EC 2.3.1.86
   H+ + NADPH + trans-Hex-2-enoyl-[acyl-carrier protein] => Hexanoyl-ACP (n-C6:0ACP) + NADP+  (cytosol)
   Genes: ECABU_c15740

76. enoyl-[acyl-carrier-protein] reductase (NADPH) (n-C4:0), EC 2.3.1.86
   But-2-enoyl-[acyl-carrier protein] + H+ + NADPH => Butyryl-ACP (n-C4:0ACP) + NADP+  (cytosol)
   Genes: ECABU_c15740

77. D-alanine-D-alanine ligase (reversible), EC 6.3.2.4
   2 D-Alanine + ATP <=> ADP + D-Alanyl-D-alanine + H+ + Phosphate  (cytosol)
   Genes: ECABU_c04590 or ECABU_c00970

78. UDP-N-acetylmuramoyl-L-alanyl-D-glutamyl-meso-2,6-diaminopimeloyl-D-alanyl-D-alanine synthetase, EC 6.3.2.10
   D-Alanyl-D-alanine + ATP + UDP-N-acetylmuramoyl-L-alanyl-D-gamma-glutamyl-meso-2,6-diaminopimelate => ADP + H+ + Phosphate + UDP-N-acetylmuramoyl-L-alanyl-D-glutamyl-meso-2,6-diaminopimeloyl-D-alanyl-D-alanine  (cytosol)
   Genes: ECABU_c00910

79. phospho-N-acetylmuramoyl-pentapeptide-transferase (meso-2,6-diaminopimelate), EC 2.7.8.13
   Undecaprenyl phosphate + UDP-N-acetylmuramoyl-L-alanyl-D-glutamyl-meso-2,6-diaminopimeloyl-D-alanyl-D-alanine => Undecaprenyl-diphospho-N-acetylmuramoyl-L-alanyl-D-glutamyl-meso-2,6-diaminopimeloyl-D-alanyl-D-alanine + UMP  (cytosol)
   Genes: ECABU_c00920

80. UDP-N-acetylglucosamine-N-acetylmuramyl-(pentapeptide)pyrophosphoryl-undecaprenol N-acetylglucosamine transferase, EC 2.4.1.227
   UDP-N-acetyl-D-glucosamine + Undecaprenyl-diphospho-N-acetylmuramoyl-L-alanyl-D-glutamyl-meso-2,6-diaminopimeloyl-D-alanyl-D-alanine => H+ + Undecaprenyl-diphospho-N-acetylmuramoyl-(N-acetylglucosamine)-L-ala-D-glu-meso-2,6-diaminopimeloyl-D-ala-D-ala + UDP  (cytosol)
   Genes: ECABU_c00950

81. Ethanolamine ammonia-lyase, EC 4.3.1.7
   Ethanolamine => Acetaldehyde + Ammonium  (cytosol)
   Genes: ECABU_c27590 and ECABU_c27600

82. fatty-acid-CoA ligase (decanoate transport via vectoral Co-A coupling)
   ATP [cytosol] + CoA [cytosol] + Decanoate (n-C10:0) [periplasm] + H+ [periplasm] => AMP [cytosol] + Decanoyl-CoA (n-C10:0CoA) [cytosol] + H+ [cytosol] + Diphosphate [cytosol]
   Genes: ECABU_c20630 or ECABU_c19550

83. fatty-acid-CoA thioesterase (decanoate), EC 3.1.2.2
   Decanoyl-CoA (n-C10:0CoA) + H2O => CoA + Decanoate (n-C10:0) + H+  (cytosol)
   Genes: ECABU_c05350

84. fatty-acid-CoA ligase (dodecanoate transport via vectoral Co-A coupling)
   ATP [cytosol] + CoA [cytosol] + Dodecanoate (n-C12:0) [periplasm] + H+ [periplasm] => AMP [cytosol] + Dodecanoyl-CoA (n-C12:0CoA) [cytosol] + H+ [cytosol] + Diphosphate [cytosol]
   Genes: ECABU_c19550 or ECABU_c20630

85. fatty-acid-CoA thioesterase (dodecanoate), EC 3.1.2.2
   Dodecanoyl-CoA (n-C12:0CoA) + H2O => CoA + Dodecanoate (n-C12:0) + H+  (cytosol)
   Genes: ECABU_c05350

86. fatty-acid-CoA ligase (tetradecanoate transport via vectoral Co-A coupling)
   ATP [cytosol] + CoA [cytosol] + H+ [periplasm] + tetradecanoate (n-C14:0) [periplasm] => AMP [cytosol] + H+ [cytosol] + Diphosphate [cytosol] + Tetradecanoyl-CoA (n-C14:0CoA) [cytosol]
   Genes: ECABU_c19550 or ECABU_c20630

87. fatty-acid-CoA thioesterase (tetradecanoate), EC 3.1.2.2
   H2O + Tetradecanoyl-CoA (n-C14:0CoA) => CoA + H+ + tetradecanoate (n-C14:0)  (cytosol)
   Genes: ECABU_c05350

88. fatty-acid-CoA ligase (tetradecenoate transport via vectoral Co-A coupling)
   ATP [cytosol] + CoA [cytosol] + H+ [periplasm] + tetradecenoate (n-C14:1) [periplasm] => AMP [cytosol] + H+ [cytosol] + Diphosphate [cytosol] + Tetradecenoyl-CoA (n-C14:1CoA) [cytosol]
   Genes: ECABU_c19550 or ECABU_c20630

89. fatty-acid-CoA thioesterase (tetradecenoate)
   H2O + Tetradecenoyl-CoA (n-C14:1CoA) => CoA + H+ + tetradecenoate (n-C14:1)  (cytosol)
   Genes: ECABU_c05350

90. fatty-acid-CoA ligase (hexadecanoate transport via vectoral Co-A coupling)
   ATP [cytosol] + CoA [cytosol] + H+ [periplasm] + Hexadecanoate (n-C16:0) [periplasm] => AMP [cytosol] + H+ [cytosol] + Palmitoyl-CoA (n-C16:0CoA) [cytosol] + Diphosphate [cytosol]
   Genes: ECABU_c19550 or ECABU_c20630

91. fatty-acid-CoA thioesterase (hexadecanoate), EC 3.1.2.2, 3.1.2.22
   H2O + Palmitoyl-CoA (n-C16:0CoA) => CoA + H+ + Hexadecanoate (n-C16:0)  (cytosol)
   Genes: ECABU_c05350

92. fatty-acid-CoA ligase (hexadecenoate transport via vectoral Co-A coupling)
   ATP [cytosol] + CoA [cytosol] + H+ [periplasm] + Hexadecenoate (n-C16:1) [periplasm] => AMP [cytosol] + H+ [cytosol] + Hexadecenoyl-CoA (n-C16:1CoA) [cytosol] + Diphosphate [cytosol]
   Genes: ECABU_c20630 or ECABU_c19550

93. fatty-acid-CoA thioesterase (hexadecenoate)
   H2O + Hexadecenoyl-CoA (n-C16:1CoA) => CoA + H+ + Hexadecenoate (n-C16:1)  (cytosol)
   Genes: ECABU_c05350

94. fatty-acid-CoA ligase (octadecanoate transport via vectoral Co-A coupling)
   ATP [cytosol] + CoA [cytosol] + H+ [periplasm] + octadecanoate (n-C18:0) [periplasm] => AMP [cytosol] + H+ [cytosol] + Diphosphate [cytosol] + Stearoyl-CoA (n-C18:0CoA) [cytosol]
   Genes: ECABU_c19550 or ECABU_c20630

95. fatty-acid-CoA thioesterase (octadecanoate), EC 3.1.2.2
   H2O + Stearoyl-CoA (n-C18:0CoA) => CoA + H+ + octadecanoate (n-C18:0)  (cytosol)
   Genes: ECABU_c05350

96. fatty-acid-CoA ligase (octadecenoate transport via vectoral Co-A coupling)
   ATP [cytosol] + CoA [cytosol] + H+ [periplasm] + octadecenoate (n-C18:1) [periplasm] => AMP [cytosol] + H+ [cytosol] + Octadecenoyl-CoA (n-C18:1CoA) [cytosol] + Diphosphate [cytosol]
   Genes: ECABU_c20630 or ECABU_c19550

97. fatty-acid-CoA thioesterase (octadecenoate)
   H2O + Octadecenoyl-CoA (n-C18:1CoA) => CoA + H+ + octadecenoate (n-C18:1)  (cytosol)
   Genes: ECABU_c05350

98. fatty-acid-CoA ligase (hexanoate transport via vectoral Co-A coupling)
   ATP [cytosol] + CoA [cytosol] + H+ [periplasm] + Hexanoate (n-C6:0) [periplasm] => AMP [cytosol] + H+ [cytosol] + Hexanoyl-CoA (n-C6:0CoA) [cytosol] + Diphosphate [cytosol]
   Genes: ECABU_c20630 or ECABU_c19550

99. fatty-acid-CoA thioesterase (hexanoate)
   H2O + Hexanoyl-CoA (n-C6:0CoA) => CoA + H+ + Hexanoate (n-C6:0)  (cytosol)
   Genes: ECABU_c05350

100. fatty-acid-CoA ligase (octanoate transport via vectoral Co-A coupling)
   ATP [cytosol] + CoA [cytosol] + H+ [periplasm] + octanoate (n-C8:0) [periplasm] => AMP [cytosol] + H+ [cytosol] + Octanoyl-CoA (n-C8:0CoA) [cytosol] + Diphosphate [cytosol]
   Genes: ECABU_c20630 or ECABU_c19550

101. fatty-acid-CoA thioesterase (octanoate)
   H2O + Octanoyl-CoA (n-C8:0CoA) => CoA + H+ + octanoate (n-C8:0)  (cytosol)
   Genes: ECABU_c05350

102. glucosamine-1-phosphate N-acetyltransferase, EC 2.3.1.157, 2.3.1.4
   Acetyl-CoA + D-Glucosamine 1-phosphate => N-Acetyl-D-glucosamine 1-phosphate + CoA + H+  (cytosol)
   Genes: ECABU_c42130

103. UDP-N-acetylglucosamine diphosphorylase, EC 2.7.7.23
   N-Acetyl-D-glucosamine 1-phosphate + H+ + UTP => Diphosphate + UDP-N-acetyl-D-glucosamine  (cytosol)
   Genes: ECABU_c42130

104. UDP-N-acetylglucosamine:undecaprenylphosphate N-acetylglucosamine -1-phosphate transferase
   UDP-N-acetyl-D-glucosamine + Undecaprenyl phosphate => UMP + Undecaprenyl diphospho N-acetyl-glucosamine  (cytosol)
   Genes: ECABU_c42630

105. UDP-N-acetyl-D-mannosaminuronic acid transferase, EC 2.4.1.180
   UDP-N-acetyl-D-mannosaminouronate + Undecaprenyl diphospho N-acetyl-glucosamine => H+ + UDP + Undecaprenyl-diphospho-N-acetylglucosamine-N-acetylmannosaminuronate  (cytosol)
   Genes: ECABU_c42740

106. dTDP-N-4-acetamido-4,6-dideoxy-D-galactose transferase, EC 2.4.1.325
   dTDP-4-acetamido-4,6-dideoxy-D-galactose + Undecaprenyl-diphospho-N-acetylglucosamine-N-acetylmannosaminuronate => dTDP + H+ + Undecaprenyl-diphospho N-acetylglucosamine-N-acetylmannosaminuronate-N-acetamido-4,6-dideoxy-D-galactose  (cytosol)
   Genes: ECABU_c42720

107. UDP-N-acetylglucosamine 2-epimerase, EC 5.1.3.14
   UDP-N-acetyl-D-glucosamine <=> UDP-N-acetyl-D-mannosamine  (cytosol)
   Genes: ECABU_c42650

108. UDP-N-acetyl-D-mannosamine oxidoreductase, EC 1.1.1.336
   H2O + 2 NAD+ + UDP-N-acetyl-D-mannosamine => 3 H+ + 2 NADH + UDP-N-acetyl-D-mannosaminouronate  (cytosol)
   Genes: ECABU_c42660

109. UDP-N-acetylglucosamine 1-carboxyvinyltransferase, EC 2.5.1.7
   Phosphoenolpyruvate + UDP-N-acetyl-D-glucosamine => Phosphate + UDP-N-acetyl-3-O-(1-carboxyvinyl)-D-glucosamine  (cytosol)
   Genes: ECABU_c36030

110. UDP-N-acetylenolpyruvoylglucosamine reductase, EC 1.3.1.98
   H+ + NADPH + UDP-N-acetyl-3-O-(1-carboxyvinyl)-D-glucosamine => NADP+ + UDP-N-acetylmuramate  (cytosol)
   Genes: ECABU_c44870

111. UDP-N-acetylmuramoyl-L-alanine synthetase, EC 6.3.2.8
   L-Alanine + ATP + UDP-N-acetylmuramate => ADP + H+ + Phosphate + UDP-N-acetylmuramoyl-L-alanine  (cytosol)
   Genes: ECABU_c00960

112. UDP-N-acetylmuramoyl-L-alanyl-D-glutamate synthetase, EC 6.3.2.9
   ATP + D-Glutamate + UDP-N-acetylmuramoyl-L-alanine => ADP + H+ + Phosphate + UDP-N-acetylmuramoyl-L-alanyl-D-glutamate  (cytosol)
   Genes: ECABU_c00930

113. UDP-N-acetylmuramoyl-L-alanyl-D-glutamyl-meso-2,6-diaminopimelate synthetase, EC 6.3.2.13
   meso-2,6-Diaminoheptanedioate + ATP + UDP-N-acetylmuramoyl-L-alanyl-D-glutamate => ADP + H+ + Phosphate + UDP-N-acetylmuramoyl-L-alanyl-D-gamma-glutamyl-meso-2,6-diaminopimelate  (cytosol)
   Genes: ECABU_c00900

114. glucose-1-phosphate thymidylyltransferase, EC 2.7.7.24
   dTTP + D-Glucose 1-phosphate + H+ => dTDPglucose + Diphosphate  (cytosol)
   Genes: ECABU_c23710 or ECABU_c42680

115. dTDPglucose 4,6-dehydratase, EC 4.2.1.46
   dTDPglucose => dTDP-4-dehydro-6-deoxy-D-glucose + H2O  (cytosol)
   Genes: ECABU_c42670 or ECABU_c23730

116. dTDP-4-amino-4,6-dideoxy-D-glucose transaminase, EC 2.6.1.59
   dTDP-4-dehydro-6-deoxy-D-glucose + L-Glutamate => 2-Oxoglutarate + dTDP-4-amino-4,6-dideoxy-D-galactose  (cytosol)
   Genes: ECABU_c42700

117. dTDP-4-amino-4,6-dideoxy-D-glucose acetyltransferase, EC 2.3.1.210
   Acetyl-CoA + dTDP-4-amino-4,6-dideoxy-D-galactose => CoA + dTDP-4-acetamido-4,6-dideoxy-D-galactose + H+  (cytosol)
   Genes: ECABU_c42690

118. dTDP 4 dehydrorhamnose 3 5 epimerase, EC 5.1.3.13
   dTDP-4-dehydro-6-deoxy-D-glucose => dTDP-4-dehydro-6-deoxy-L-mannose  (cytosol)
   Genes: ECABU_c23700

119. dTDP-4-dehydrorhamnose reductase, EC 1.1.1.133
   dTDP-4-dehydro-6-deoxy-L-mannose + H+ + NADPH => dTDP-L-rhamnose + NADP+  (cytosol)
   Genes: ECABU_c23720

120. UTP-glucose-1-phosphate uridylyltransferase (irreversible), EC 2.7.7.64, 2.7.7.9
   D-Glucose 1-phosphate + H+ + UTP => Diphosphate + UDPglucose  (cytosol)
   Genes: ECABU_c15180

121. UDPglucose 6-dehydrogenase, EC 1.1.1.22
   H2O + 2 NAD+ + UDPglucose => 3 H+ + 2 NADH + UDP-D-glucuronate  (cytosol)
   Genes: ECABU_c23560

122. glutamine-fructose-6-phosphate transaminase, EC 2.6.1.16
   D-Fructose 6-phosphate + L-Glutamine => D-Glucosamine 6-phosphate + L-Glutamate  (cytosol)
   Genes: ECABU_c42120

123. phosphoglucosamine mutase, EC 5.4.2.10
   D-Glucosamine 1-phosphate <=> D-Glucosamine 6-phosphate  (cytosol)
   Genes: ECABU_c35880

124. glutamate racemase, EC 5.1.1.3
   D-Glutamate <=> L-Glutamate  (cytosol)
   Genes: ECABU_c44820

125. myo-inositol 1-phosphatase, EC 3.1.3.25
   H2O + 1D-myo-Inositol 1-phosphate => myo-Inositol + Phosphate  (cytosol)
   Genes: ECABU_c28390

126. undecaprenyl-diphosphatase
   H2O + Undecaprenyl diphosphate => H+ + Phosphate + Undecaprenyl phosphate  (cytosol)
   Genes: ECABU_c08820 or ECABU_c15610 or ECABU_c34760

127. Undecaprenyl phosphate 4-amino-4-deoxy L-arabinose synthase
   Undecaprenyl phosphate + uridine 5''-diphospho-{beta}-4-deoxy-4-amino-L-arabinose => undecaprenyl phosphate-4-amino-4-deoxy-L-arabinose + UDP  (cytosol)
   Genes: ECABU_c25880

128. undecaprenyl-diphosphatase (periplasm)
   H2O + Undecaprenyl diphosphate => H+ + Phosphate + Undecaprenyl phosphate  (periplasm)
   Genes: ECABU_c15610 or ECABU_c34760 or ECABU_c08820

129. GDP-4-dehydro-6-deoxy-D-mannose epimerase, EC 5
   GDP-4-dehydro-6-deoxy-D-mannose => GDP-4-oxo-L-fucose  (cytosol)
   Genes: ECABU_c23850

130. GDP-4-oxo-L-fucose reductase, EC 1.1.1.271
   GDP-4-oxo-L-fucose + H+ + NADPH => GDP-L-fucose + NADP+  (cytosol)
   Genes: ECABU_c23850

131. GDP-mannose mannosyl hydrolase
   GDP-D-mannose + H2O => GDP + H+ + D-Mannose  (cytosol)
   Genes: ECABU_c23840

132. GDP-mannose phyrophosphatase, EC 3.6.1.-, 3.6.1.21
   GDP-D-mannose + H2O => GMP + 2 H+ + D-Mannose 1-phosphate  (cytosol)
   Genes: ECABU_c27770

133. mannose-1-phosphate guanylyltransferase (GDP), EC 2.7.7.22
   GDP + H+ + D-Mannose 1-phosphate => GDP-D-mannose + Phosphate  (cytosol)
   Genes: ECABU_c23820

134. GDP-D-mannose dehydratase, EC 4.2.1.47
   GDP-D-mannose => GDP-4-dehydro-6-deoxy-D-mannose + H2O  (cytosol)
   Genes: ECABU_c23860

Genes: ECABU_c09860, ECABU_c01930, ECABU_c13060, ECABU_c26560, ECABU_c13085, ECABU_c31330, acpP, ECABU_c42720, ECABU_c42630, ECABU_c42740, ECABU_c04590, ECABU_c00970, ECABU_c15740, ECABU_c27590, ECABU_c27600, ECABU_c04820, ECABU_c05350, ECABU_c20630, ECABU_c19550, ECABU_c42130, ECABU_c23710, ECABU_c42680, ECABU_c15180, ECABU_c23850, ECABU_c23840, ECABU_c27770, ECABU_c42120, ECABU_c44820, ECABU_c23860, ECABU_c23820, ECABU_c28390, ECABU_c00920, ECABU_c35880, ECABU_c42690, ECABU_c42700, ECABU_c23720, ECABU_c42670, ECABU_c23730, ECABU_c00900, ECABU_c42660, ECABU_c42650, ECABU_c36030, ECABU_c00950, ECABU_c00930, ECABU_c00960, ECABU_c44870, ECABU_c08820, ECABU_c15610, ECABU_c34760, ECABU_c23560, ECABU_c00910, ECABU_c25880, ECABU_c23700

Subsystem: Cell Envelope Biosynthesis